Cardiolipin Biosynthesis CL(16:0/22:5(7Z,10Z,13Z,16Z,19Z)/22:5(4Z,7Z,10Z,13Z,16Z)/16:0) (SMP0068876, PW069889)

Organism: Mus musculus
Category: Metabolic

Summary:
Cardiolipin (CL) is an important component of the inner mitochondrial membrane where it constitutes about 20% of the total lipid composition. It is essential for the optimal function of numerous enzymes that are involved in mitochondrial energy metabolism (Wikipedia). Cardiolipin biosynthesis occurs mainly in the mitochondria, but there also exists an alternative synthesis route for CDP-diacylglycerol that takes place in the endoplasmic reticulum. This second route may supplement this pathway. All membrane-localized enzymes are coloured dark green in the image. First, dihydroxyacetone phosphate (or glycerone phosphate) from glycolysis is used by the cytosolic enzyme glycerol-3-phosphate dehydrogenase [NAD(+)] to synthesize sn-glycerol 3-phosphate. Second, the mitochondrial outer membrane enzyme glycerol-3-phosphate acyltransferase esterifies an acyl-group to the sn-1 position of sn-glycerol 3-phosphate to form 1-acyl-sn-glycerol 3-phosphate (lysophosphatidic acid or LPA). Third, the enzyme 1-acyl-sn-glycerol-3-phosphate acyltransferase converts LPA into phosphatidic acid (PA or 1,2-diacyl-sn-glycerol 3-phosphate) by esterifying an acyl-group to the sn-2 position of the glycerol backbone. PA is then transferred to the inner mitochondrial membrane to continue cardiolipin synthesis. Fourth, magnesium-dependent phosphatidate cytidylyltransferase catalyzes the conversion of PA into CDP-diacylglycerol. Fifth, CDP-diacylglycerol--glycerol-3-phosphate 3-phosphatidyltransferase synthesizes phosphatidylglycerophosphate (PGP). Sixth, phosphatidylglycerophosphatase and protein-tyrosine phosphatase dephosphorylates PGP to form phosphatidylglycerol (PG). Last, cardiolipin synthase catalyzes the synthesis of cardiolipin by transferring a phosphatidyl group from a second CDP-diacylglycerol to PG. It requires a divalent metal cation cofactor.

Proteins:
Glycerol-3-phosphate acyltransferase 1, mitochondrial (Gpam, Q61586); Phosphatidylglycerophosphatase and protein-tyrosine phosphatase 1 (Ptpmt1, Q66GT5); CDP-diacylglycerol--glycerol-3-phosphate 3-phosphatidyltransferase, mitochondrial (Pgs1, Q8BHF7); Phosphatidate cytidylyltransferase 2 (Cds2, Q99L43); 1-acyl-sn-glycerol-3-phosphate acyltransferase epsilon (Agpat5, Q9D1E8); Cardiolipin synthase (CMP-forming) (Crls1, Q80ZM8); Glycerol-3-phosphate dehydrogenase [NAD(+)], cytoplasmic (Gpd1, P13707)

Metabolites:
CDP-DG(16:0/22:5(7Z,10Z,13Z,16Z,19Z)); CDP-DG(22:5(4Z,7Z,10Z,13Z,16Z)/16:0); CL(16:0/22:5(7Z,10Z,13Z,16Z,19Z)/22:5(4Z,7Z,10Z,13Z,16Z)/16:0); Clupanodonoyl-CoA; Coenzyme A; Cytidine monophosphate; Cytidine triphosphate; Dihydroxyacetone phosphate; Glycerol 3-phosphate; Hydrogen Ion; LPA(16:0/0:0); NAD; NADH; PA(16:0/22:5(7Z,10Z,13Z,16Z,19Z)); PG(16:0/22:5(7Z,10Z,13Z,16Z,19Z)); PGP(16:0/22:5(7Z,10Z,13Z,16Z,19Z)); Palmityl-CoA; Phosphate; Pyrophosphate; Water

Reactions:
1. NADH + Dihydroxyacetone phosphate + Hydrogen Ion => NAD + Glycerol 3-phosphate; enzyme: Glycerol-3-phosphate dehydrogenase [NAD(+)], cytoplasmic (Gpd1)
2. Palmityl-CoA + Glycerol 3-phosphate => Coenzyme A + LPA(16:0/0:0); enzyme: Glycerol-3-phosphate acyltransferase 1, mitochondrial (Gpam)
3. Clupanodonoyl-CoA + LPA(16:0/0:0) => Coenzyme A + PA(16:0/22:5(7Z,10Z,13Z,16Z,19Z)); enzyme: 1-acyl-sn-glycerol-3-phosphate acyltransferase epsilon (Agpat5)
4. Transport: PA(16:0/22:5(7Z,10Z,13Z,16Z,19Z)) [Mitochondrial Outer Membrane] => PA(16:0/22:5(7Z,10Z,13Z,16Z,19Z)) [Mitochondrial Inner Membrane]
5. PA(16:0/22:5(7Z,10Z,13Z,16Z,19Z)) + Cytidine triphosphate => CDP-DG(16:0/22:5(7Z,10Z,13Z,16Z,19Z)) + Pyrophosphate; enzyme: Phosphatidate cytidylyltransferase 2 (Cds2); EC 2.7.7.41
6. CDP-DG(16:0/22:5(7Z,10Z,13Z,16Z,19Z)) + Glycerol 3-phosphate => Cytidine monophosphate + PGP(16:0/22:5(7Z,10Z,13Z,16Z,19Z)); enzyme: CDP-diacylglycerol--glycerol-3-phosphate 3-phosphatidyltransferase, mitochondrial (Pgs1); EC 2.7.8.5
7. Water + PGP(16:0/22:5(7Z,10Z,13Z,16Z,19Z)) => PG(16:0/22:5(7Z,10Z,13Z,16Z,19Z)) + Phosphate; enzyme: Phosphatidylglycerophosphatase and protein-tyrosine phosphatase 1 (Ptpmt1)
8. PG(16:0/22:5(7Z,10Z,13Z,16Z,19Z)) + CDP-DG(22:5(4Z,7Z,10Z,13Z,16Z)/16:0) => Cytidine monophosphate + CL(16:0/22:5(7Z,10Z,13Z,16Z,19Z)/22:5(4Z,7Z,10Z,13Z,16Z)/16:0); enzyme: Cardiolipin synthase (CMP-forming) (Crls1)

Linked pathways:
Glycolysis via Dihydroxyacetone phosphate